One subsystem of AGORA2 Staphylococcus aureus subsp aureus IS 105, a genome-scale metabolic model of Staphylococcus aureus subsp aureus IS 105, version 2.01: 6 reactions and 9 genes.

1. Formate Dehydrogenase, EC 1.2.1.2
   Formate + NAD+ → CO2 + NADH  (cytosol)
   Genes: IS105_RS16835 or IS105_RS10910 or IS105_RS16685

2. glu-L[c]:ferredoxin oxidoreductase (transaminating), EC 1.4.7.1
   Oxidized ferredoxin + 2 L-glutamate ⇌ 2-Oxoglutarate + Reduced ferredoxin + L-glutamine  (cytosol)
   Genes: 904781.3.233_5.peg

3. Glyoxylate Oxidase
   glyoxylate + H2O + NAD+ → 2 H+ + NADH + oxalate(2-)  (cytosol)
   Genes: IS105_RS08575 or IS105_RS12635

4. Glycolate dehydrogenase (NAD), EC 1.1.1.26
   glyoxylate + H+ + NADH → glycolate + NAD+  (cytosol)
   Genes: (IS105_RS17670 or IS105_RS16815) and (IS105_RS17670 or IS105_RS16815)

5. Glycolate Dehydrogenase (NADP), EC 1.1.1.79
   glyoxylate + H+ + NADPH → glycolate + NADP+  (cytosol)
   Genes: (IS105_RS16815 or IS105_RS17670) and (IS105_RS16815 or IS105_RS17670)

6. Phosphoglycolate Phosphatase, EC 3.1.3.18
   2-phosphonatoglycolate(3-) + H2O → glycolate + phosphate  (cytosol)
   Genes: IS105_RS08605

Subsystem: Glyoxylate and dicarboxylate metabolism